Glyoxylate and dicarboxylate metabolism in Lentilactobacillus rapi DSM 19907 = JCM 15042
Subsystem of Lactobacillus rapi DSM 19907 = JCM 15042 (Tjmoutinho/Lactobacillus), a genome-scale metabolic model of Lentilactobacillus rapi DSM 19907 = JCM 15042. It holds 10 reactions and 9 genes.
The model file names no subsystems; reactions are grouped by the subsystem or pathway that their identifiers have in BiGG, VMH, KEGG or MetaCyc, so a group may be only a fragment of its pathway.

reaction | equation | compartment | EC | gene rule | PMID
(R)-Glycerate:NAD+ oxidoreductase | NAD + Glycerate ⇌ NADH + H+ + Tartronate semialdehyde | cytosol | 1.1.1.60 | 1423795_._4_._peg_._3539 or 1423795_._4_._peg_._3539 | -
(R)-Glycerate:NADP+ oxidoreductase | NADP + Glycerate ⇌ NADPH + H+ + Tartronate semialdehyde | cytosol | 1.1.1.60 | 1423795_._4_._peg_._3539 or 1423795_._4_._peg_._3539 | -
Oxalate:CoA ligase (AMP-forming) | ATP + CoA + Oxalate ⇌ PPi + AMP + Oxalyl-CoA | cytosol | 6.2.1.8 | 1423795_._4_._peg_._18 | -
glycine synthase | NAD + Glycine + Tetrahydrofolate ⇌ NADH + CO2 + NH3 + 5-10-Methylenetetrahydrofolate | cytosol | 1.4.4.2, 1.8.1.4, 2.1.2.10 | 1423795_._4_._peg_._1173 | -
4-hydroxy-2-oxoglutarate glyoxylate-lyase (pyruvate-forming) | 4-Hydroxy-2-oxoglutarate ⇌ Pyruvate + Glyoxalate | cytosol | 4.1.3.16, 4.1.3.42 | (1423795_._4_._peg_._919 and 1423795_._4_._peg_._919) or 1423795_._4_._peg_._919 | -
Glycolate:NADP+ oxidoreductase | NADP + Glycolate ⇌ NADPH + Glyoxalate + H+ | cytosol | 1.1.1.26, 1.1.1.79 | (1423795_._4_._peg_._2659 or 1423795_._4_._peg_._2660) and (1423795_._4_._peg_._2659 or 1423795_._4_._peg_._2660) | -
Glycolate:NAD+ oxidoreductase | NAD + Glycolate ⇌ NADH + Glyoxalate + H+ | cytosol | 1.1.1.26, 1.1.1.29, 1.1.99.14 | ((1423795_._4_._peg_._2659 or 1423795_._4_._peg_._2660) and (1423795_._4_._peg_._2659 or 1423795_._4_._peg_._2660)) or (1423795_._4_._peg_._2659 or 1423795_._4_._peg_._2660) | -
hydroxypyruvate carboxy-lyase (glycolaldehyde-forming) | H+ + Hydroxypyruvate ⇌ CO2 + Glycolaldehyde | cytosol | 4.1.1.40 | 1423795_._4_._peg_._2053 | -
glycolaldehyde:NAD+ oxidoreductase | H2O + NAD + Glycolaldehyde → NADH + 2 H+ + Glycolate | cytosol | 1.2.1.21 | 1423795_._4_._peg_._2043 | -
Glycolate:oxygen 2-oxidoreductase | O2 + Glycolate → H2O2 + Glyoxalate | cytosol | 1.1.3.15 | 1423795_._4_._peg_._3599 | -

Genes: 1423795_._4_._peg_._3539, 1423795_._4_._peg_._2659, 1423795_._4_._peg_._2660, 1423795_._4_._peg_._2043, 1423795_._4_._peg_._18, 1423795_._4_._peg_._1173, 1423795_._4_._peg_._3599, 1423795_._4_._peg_._919, 1423795_._4_._peg_._2053